lane121s003951_bin.1.p (franciscozorrilla/soil_auxo): Arginine and proline metabolism
Organism: an organism or community that the file does not name
26 reactions and 15 genes.
The model file names no subsystems; reactions are grouped by the subsystem or pathway that their identifiers have in BiGG, VMH, KEGG or MetaCyc, so a group may be only a fragment of its pathway.

1. Aminobutyraldehyde dehydrogenase (ABUTD), EC 1.2.1.-, 1.2.1.19, 1.2.1.3
   4-Aminobutanal + H2O + NAD+ → 4-Aminobutanoate + 2 H+ + NADH  (cytosol)
   Genes: NODE_7_length_190011_cov_132_858298_119

2. 4-aminobutyrate transaminase (ABTA), EC 2.6.1.19
   4-Aminobutanoate + 2-Oxoglutarate → L-Glutamate + Succinic semialdehyde  (cytosol)
   Genes: NODE_22_length_83179_cov_160_486210_59

3. N-acetylglutamate synthase (ACGS), EC 2.3.1.1
   Acetyl-CoA + L-Glutamate → N-Acetyl-L-glutamate + CoA + H+  (cytosol)
   Genes: NODE_2_length_389958_cov_199_616109_191

4. Acetylornithine transaminase (ACOTA), EC 2.6.1.11
   N2-Acetyl-L-ornithine + 2-Oxoglutarate ⇌ N-Acetyl-L-glutamate 5-semialdehyde + L-Glutamate  (cytosol)

5. N-acetylornithine deacetylase (NACODA)
   N-Acetyl-L-glutamate 5-semialdehyde + H2O → Acetate + L-Glutamate 5-semialdehyde  (cytosol)
   Genes: NODE_3_length_229552_cov_126_883347_176

6. L-glutamate 5-semialdehyde dehydratase (spontaneous) (G5SADs)
   L-Glutamate 5-semialdehyde → 1-Pyrroline-5-carboxylate + H2O + H+  (cytosol)
   Genes: none (spontaneous)

7. 1-pyrroline-5-carboxylate dehydrogenase (P5CD), EC 1.2.1.88, 1.5.1.12
   1-Pyrroline-5-carboxylate + 2 H2O + NAD+ → L-Glutamate + H+ + NADH  (cytosol)
   Genes: NODE_12_length_145280_cov_182_622446_15

8. Glutamate 5-kinase (GLU5K), EC 2.7.2.11
   ATP + L-Glutamate → ADP + L-Glutamate 5-phosphate  (cytosol)

9. Glutamate-5-semialdehyde dehydrogenase (G5SD), EC 1.2.1.41
   L-Glutamate 5-phosphate + H+ + NADPH → L-Glutamate 5-semialdehyde + NADP+ + Phosphate  (cytosol)

10. Pyrroline-5-carboxylate reductase (P5CR), EC 1.5.1.2
   1-Pyrroline-5-carboxylate + 2 H+ + NADPH → NADP+ + L-Proline  (cytosol)
   Genes: NODE_27_length_59006_cov_164_394899_22

11. Ornithine cyclodeaminase (ORNCD), EC 4.3.1.12
   Ornithine ⇌ Ammonium + L-Proline  (cytosol)
   Genes: NODE_27_length_59006_cov_164_394899_24

12. Proline dehydrogenase (PROD2), EC 1.5.-.-, 1.5.99.8
   FAD + L-Proline → 1-Pyrroline-5-carboxylate + FADH2 + H+  (cytosol)
   Genes: NODE_12_length_145280_cov_182_622446_15

13. Pyrroline-5-carboxylate reductase(nadh) (P5CRx), EC 1.5.1.2, 1.5.99.8
   1-Pyrroline-5-carboxylate + 2 H+ + NADH → NAD+ + L-Proline  (cytosol)
   Genes: NODE_27_length_59006_cov_164_394899_22

14. Succinate-semialdehyde dehydrogenase (NAD) (SSALx), EC 1.2.1.16, 1.2.1.24
   H2O + NAD+ + Succinic semialdehyde → 2 H+ + NADH + Succinate  (cytosol)
   Genes: NODE_11_length_145342_cov_197_388999_92 or NODE_23_length_82776_cov_146_540877_42 or NODE_8_length_162259_cov_158_311724_45

15. Succinate-semialdehyde dehydrogenase (NADP) (SSALy), EC 1.2.1.16, 1.2.1.79
   H2O + NADP+ + Succinic semialdehyde → 2 H+ + NADPH + Succinate  (cytosol)
   Genes: NODE_11_length_145342_cov_197_388999_92 or NODE_23_length_82776_cov_146_540877_42 or NODE_8_length_162259_cov_158_311724_45

16. Acetylornithine deacetylase (ACODA), EC 3.5.1.14, 3.5.1.16
   N2-Acetyl-L-ornithine + H2O → Acetate + Ornithine  (cytosol)
   Genes: NODE_3_length_229552_cov_126_883347_176

17. Ornithine carbamoyltransferase (OCBT), EC 2.1.3.3
   Carbamoyl phosphate + Ornithine ⇌ L-Citrulline + H+ + Phosphate  (cytosol)

18. Argininosuccinate synthase (ARGSS), EC 6.3.4.5
   L-Aspartate + ATP + L-Citrulline → AMP + N(omega)-(L-Arginino)succinate + H+ + Diphosphate  (cytosol)
   Genes: NODE_4_length_225774_cov_226_673354_100

19. Argininosuccinate lyase (ARGSL), EC 4.3.2.1
   N(omega)-(L-Arginino)succinate ⇌ L-Arginine + Fumarate  (cytosol)
   Genes: NODE_4_length_225774_cov_226_673354_100

20. Ornithine Decarboxylase (ORNDC), EC 4.1.1.17
   H+ + Ornithine → CO2 + Putrescine  (cytosol)
   Genes: NODE_27_length_59006_cov_164_394899_40

21. Aminopeptidase (pro-gly) (AMPTASEPG)
   H2O + L-Prolinylglycine → Glycine + L-Proline  (cytosol)
   Genes: NODE_1_length_525736_cov_128_760177_93

22. Carbamoyl-phosphate synthase (glutamine-hydrolysing) (CBPS), EC 6.3.5.5
   2 ATP + L-Glutamine + H2O + Bicarbonate → 2 ADP + Carbamoyl phosphate + L-Glutamate + 2 H+ + Phosphate  (cytosol)
   Genes: NODE_1_length_525736_cov_128_760177_22

23. L erythro 4 Hydroxyglutamate2 oxoglutarate aminotransferase (EHGLAT), EC 2.6.1.23
   2-Oxoglutarate + L erythro 4 Hydroxyglutamate → 4 Hydroxy 2 oxoglutarate + L-Glutamate  (cytosol)
   Genes: NODE_8_length_162259_cov_158_311724_67

24. L hydroxyproline reductase  NADP (HPROb), EC 1.5.1.12, 1.5.1.2
   L 1 Pyrroline 3 hydroxy 5 carboxylate + 2 H+ + NADPH ⇌ Trans 4 Hydroxy L proline + NADP+  (cytosol)

25. Trans-4-Hydroxy-L-proline:NAD+ 5-oxidoreductase Arginine and proline metabolism EC:1.5.1.2 (HPROx), EC 1.5.1.12
   Trans 4 Hydroxy L proline + NAD+ ⇌ L 1 Pyrroline 3 hydroxy 5 carboxylate + 2 H+ + NADH  (cytosol)
   Genes: NODE_12_length_145280_cov_182_622446_15

26. L-1-pyrroline-3-hydroxy-5-carboxylate dehydrogenase (PHCD), EC 1.2.1.88, 1.5.1.12
   L 1 Pyrroline 3 hydroxy 5 carboxylate + 2 H2O + NAD+ → L erythro 4 Hydroxyglutamate + H+ + NADH  (cytosol)
   Genes: NODE_12_length_145280_cov_182_622446_15